Nucleotide Metabolism in Clostridioides difficile 630
Subsystem of EMBL GEMs Clostridioides difficile 630, a genome-scale metabolic model of Clostridioides difficile 630. It holds 3 reactions and 3 genes.
The model file names no subsystems; reactions are grouped by the subsystem or pathway that their identifiers have in BiGG, VMH, KEGG or MetaCyc, so a group may be only a fragment of its pathway.

- AMP + Inorganic triphosphate ⇌ ADP + Diphosphate in the cytosol. Adenylate kinase (Inorganic triphosphate) (EC 2.7.4.3), encoded by YP_001086558.1.
- CMP + H+ + H2O → Ammonium + UMP in the cytosol. CMP deaminase (EC 3.5.4.12), encoded by YP_001089997.1.
- H+ + H2O + 5-Methylcytosine ⇌ Ammonium + Thymine in the cytosol. 5-Methylcytosine aminohydrolase (EC 3.5.4.1), encoded by YP_001086478.1.

Genes: YP_001086558.1, YP_001089997.1, YP_001086478.1